phenylethylamine degradation I in an organism or community that the file does not name
Subsystem of GCA_010120595.1 (dienerlab/2026_strain_course), a genome-scale metabolic model of an organism or community that the file does not name. It holds 19 reactions and 2 genes.

1. Tryptamine:oxygen oxidoreductase(deaminating)(flavin-containing) (rxn01564_c0), EC 1.4.3.4
   H2O + O2 + Tryptamine → NH3 + H2O2 + Indoleacetaldehyde  (cytosol)
   Genes: CP038020_1_1635

2. Tyramine:oxygen oxidoreductase(deaminating)(flavin-containing) (rxn01715_c0), EC 1.4.3.4
   H2O + O2 + Tyramine → NH3 + H2O2 + 4-Hydroxyphenylacetaldehyde  (cytosol)
   Genes: CP038020_1_1635

3. Aminoacetone:oxygen oxidoreductase(deaminating)(flavin-containing) (rxn01833_c0), EC 1.4.3.4
   H2O + O2 + Aminoacetone → NH3 + 2-Oxopropanal + H2O2  (cytosol)
   Genes: CP038020_1_1635

4. 4-[(1R)-2-Amino-1-hydroxyethyl]-1,2-benzenediol:oxygen oxidoreductase(deaminating)(flavin-containing) (rxn01836_c0), EC 1.4.3.4
   H2O + O2 + Arterenol → NH3 + H2O2 + 3,4-Dihydroxymandelaldehyde  (cytosol)
   Genes: CP038020_1_1635

5. Phenethylamine:oxygen oxidoreductase (deaminating) (rxn01903_c0), EC 1.4.3.4
   H2O + O2 + Phenethylamine → NH3 + H2O2 + alpha-Tolualdehyde  (cytosol)
   Genes: CP038020_1_1635

6. Phenylacetaldehyde:NAD+ oxidoreductase (rxn01840_c0), EC 1.2.1.5
   H2O + NAD + alpha-Tolualdehyde ⇌ H+ + NADH + PACT  (cytosol)
   Genes: CP038020_1_1807

7. 5-Hydroxytryptamine:oxygen oxidoreductase(deaminating)(flavin-containing) (rxn02081_c0), EC 1.4.3.4
   H2O + O2 + Serotonin → NH3 + H2O2 + 5-Hydroxyindoleacetaldehyde  (cytosol)
   Genes: CP038020_1_1635

8. 4-[(1R)-1-Hydroxy-2-(methylamino)ethyl]-1,2-benzenediol:oxygen oxidoreductase(deaminating)(flavin-containing) (rxn02087_c0), EC 1.4.3.4
   H2O + O2 + L-Adrenaline → H2O2 + Methanamine + 3,4-Dihydroxymandelaldehyde  (cytosol)
   Genes: CP038020_1_1635

9. N-Acetylputrescine:oxygen oxidoreductase(deaminating)(flavin-containing) (rxn02826_c0), EC 1.4.3.4
   H2O + O2 + N-Acetylputrescine → NH3 + H2O2 + N4-Acetylaminobutanal  (cytosol)
   Genes: CP038020_1_1635

10. 4-(2-Aminoethyl)-1,2-benzenediol:oxygen oxidoreductase(deaminating)(flavin-containing) (rxn02993_c0), EC 1.4.3.4
   H2O + O2 + Dopamine → NH3 + H2O2 + Protocatechuatealdehyde  (cytosol)
   Genes: CP038020_1_1635

11. N-Methylhistamine:oxygen oxidoreductase (deaminating) (copper-containing) (rxn03195_c0), EC 1.4.3.4
   H2O + O2 + 3-Methylhistamine → NH3 + H2O2 + Methylimidazoleacetaldehyde  (cytosol)
   Genes: CP038020_1_1635

12. 3-Methoxytyramine:oxygen oxidoreductase (deaminating) (copper-containing) (rxn03342_c0), EC 1.4.3.4
   H2O + O2 + 3-Methoxytyramine → NH3 + H2O2 + 3-Methoxy-4-hydroxyphenylacetaldehyde  (cytosol)
   Genes: CP038020_1_1635

13. L-Normetanephrine:oxygen oxidoreductase (deaminating) (copper-containing) (rxn03345_c0), EC 1.4.3.4
   H2O + O2 + L-Normetanephrine → NH3 + H2O2 + 3-Methoxy-4-hydroxyphenylglycolaldehyde  (cytosol)
   Genes: CP038020_1_1635

14. L-Metanephrine:oxygen oxidoreductase (deaminating) (flavin-containing) (rxn03346_c0), EC 1.4.3.4
   H2O + O2 + L-Metanephrine → H2O2 + Methanamine + 3-Methoxy-4-hydroxyphenylglycolaldehyde  (cytosol)
   Genes: CP038020_1_1635

15. 3-Hydroxykynurenamine:oxygen oxidoreductase(deaminating)(flavin-containing) (rxn03358_c0), EC 1.4.3.4
   O2 + 3-Hydroxykynurenamine → NH3 + H2O2 + Quinoline-4,8-diol  (cytosol)
   Genes: CP038020_1_1635

16. 5-Hydroxykynurenamine:oxygen oxidoreductase(deaminating)(flavin-containing) (rxn03359_c0), EC 1.4.3.4
   O2 + 5-Hydroxykynurenamine → NH3 + H2O2 + Quinoline-4,6-diol  (cytosol)
   Genes: CP038020_1_1635

17. didemethylcitalopram:oxygen oxidoreductase(deaminating)(flavin-containing) (rxn11875_c0), EC 1.4.3.4
   H2O + O2 + Didemethylcitalopram → NH3 + H2O2 + Citalopram aldehyde  (cytosol)
   Genes: CP038020_1_1635

18. Citalopram:oxygen oxidoreductase(deaminating)(flavin-containing) (rxn12038_c0), EC 1.4.3.4
   H2O + O2 + Citalopram → H2O2 + Citalopram aldehyde + (CH3)2NH  (cytosol)
   Genes: CP038020_1_1635

19. Demethylcitalopram:oxygen oxidoreductase(deaminating)(flavin-containing) (rxn12039_c0), EC 1.4.3.4
   H2O + O2 + Demethylcitalopram → H2O2 + Methanamine + Citalopram aldehyde  (cytosol)
   Genes: CP038020_1_1635

Genes: CP038020_1_1635, CP038020_1_1807